Pathway: Metabolic pathways - Swingsia samuiensis (part 4 of 6)
KEGG pathway ssam01100
Organism: Swingsia samuiensis (Prokaryotes > Bacteria > Alphaproteobacteria > Swingsia)
Projected from a reference pathway through KEGG orthologs, so not all of it need apply to this organism.

C5 isoprenoid biosynthesis, non-mevalonate pathway (module M00096, partly present):
Step 4: 4-(Cytidine 5'-diphospho)-2-C-methyl-D-erythritol <=> 2-Phospho-4-(cytidine 5'-diphospho)-2-C-methyl-D-erythritol. 4-(Cytidine 5'-diphospho)-2-C-methyl-D-erythritol + ATP <=> 2-Phospho-4-(cytidine 5'-diphospho)-2-C-methyl-D-erythritol + ADP (R05634, EC 2.7.1.148). Catalysed by 4-diphosphocytidyl-2-C-methyl-D-erythritol kinase: E3D00_02440.
Step 5: 2-Phospho-4-(cytidine 5'-diphospho)-2-C-methyl-D-erythritol <=> 2-C-Methyl-D-erythritol 2,4-cyclodiphosphate. 2-Phospho-4-(cytidine 5'-diphospho)-2-C-methyl-D-erythritol <=> 2-C-Methyl-D-erythritol 2,4-cyclodiphosphate + CMP (R05637, EC 4.6.1.12). Catalysed by 2-C-methyl-D-erythritol 4-phosphate cytidylyltransferase / 2-C-methyl-D-erythritol 2,4-cyclodiphosphate synthase: E3D00_06660.
Step 6: 2-C-Methyl-D-erythritol 2,4-cyclodiphosphate <=> 1-Hydroxy-2-methyl-2-butenyl 4-diphosphate. 2-C-Methyl-D-erythritol 2,4-cyclodiphosphate + 2 Reduced ferredoxin <=> 1-Hydroxy-2-methyl-2-butenyl 4-diphosphate + H2O + 2 Oxidized ferredoxin (R08689, EC 1.17.7.1). Catalysed by (E)-4-hydroxy-3-methylbut-2-enyl-diphosphate synthase: ispG (E3D00_00185). Alternatively: 1-Hydroxy-2-methyl-2-butenyl 4-diphosphate + H2O + Oxidized flavodoxin <=> 2-C-Methyl-D-erythritol 2,4-cyclodiphosphate + Reduced flavodoxin (R10859, EC 1.17.7.3). Catalysed by (E)-4-hydroxy-3-methylbut-2-enyl-diphosphate synthase: ispG.
Step 7: 1-Hydroxy-2-methyl-2-butenyl 4-diphosphate <=> Isopentenyl diphosphate. 1-Hydroxy-2-methyl-2-butenyl 4-diphosphate + 2 Reduced ferredoxin + 2 H+ <=> Isopentenyl diphosphate + 2 Oxidized ferredoxin + H2O (R05884, EC 1.17.7.4). Catalysed by 4-hydroxy-3-methylbut-2-en-1-yl diphosphate reductase: ispH (E3D00_00915).
Step 8: Isopentenyl diphosphate <=> Dimethylallyl diphosphate. Reaction R01123. No gene is listed for this step.

Citrate cycle (TCA cycle, Krebs cycle) (module M00009, partly present):
Step 1: Acetyl-CoA + Oxaloacetate <=> Citrate. Reaction R00351 (E3D00_08910), as in step 1 of module M00010.
Step 2: Citrate <=> Isocitrate. Reaction R01325 (acnA), as in step 2 of module M00010. Then: Reaction R01900 (acnA), as in step 2 of module M00010. Alternatively: Reaction R01324 (acnA), as in step 2 of module M00010.
Step 3: Isocitrate <=> 2-Oxoglutarate. Reaction R00709 (E3D00_03175), as in step 3 of module M00010.
Step 4: 2-Oxoglutarate + Enzyme N6-(lipoyl)lysine => [Dihydrolipoyllysine-residue succinyltransferase] S-succinyldihydrolipoyllysine. 2-Oxoglutarate + Thiamin diphosphate <=> 3-Carboxy-1-hydroxypropyl-ThPP + CO2 (R00621, EC 1.2.4.2). Catalysed by 2-oxoglutarate dehydrogenase E1 component: E3D00_05070. Then: 3-Carboxy-1-hydroxypropyl-ThPP + Enzyme N6-(lipoyl)lysine <=> [Dihydrolipoyllysine-residue succinyltransferase] S-succinyldihydrolipoyllysine + Thiamin diphosphate (R03316, EC 1.2.4.2). Catalysed by 2-oxoglutarate dehydrogenase E1 component: E3D00_05070. Alternatively: 2-Oxoglutarate + Enzyme N6-(lipoyl)lysine <=> [Dihydrolipoyllysine-residue succinyltransferase] S-succinyldihydrolipoyllysine + CO2 (R01700, EC 1.2.4.2). Catalysed by 2-oxoglutarate dehydrogenase E1 component: E3D00_05070.
Step 5: [Dihydrolipoyllysine-residue succinyltransferase] S-succinyldihydrolipoyllysine => Succinyl-CoA + Enzyme N6-(dihydrolipoyl)lysine. Succinyl-CoA + Enzyme N6-(dihydrolipoyl)lysine <=> CoA + [Dihydrolipoyllysine-residue succinyltransferase] S-succinyldihydrolipoyllysine (R02570, EC 2.3.1.61). Catalysed by 2-oxoglutarate dehydrogenase E2 component (dihydrolipoamide succinyltransferase): sucB (E3D00_04535).
Step 6: Enzyme N6-(dihydrolipoyl)lysine <=> Enzyme N6-(lipoyl)lysine. Enzyme N6-(dihydrolipoyl)lysine + NAD+ <=> Enzyme N6-(lipoyl)lysine + NADH + H+ (R07618, EC 1.8.1.4). Catalysed by dihydrolipoyl dehydrogenase: lpdA.
Step 7: Succinyl-CoA <=> Succinate. Reaction R00405 or R00432 or R00727 or R10343. No gene is listed for this step.
Step 8: Succinate <=> Fumarate. Reaction R02164. No gene is listed for this step.
Step 9: Fumarate <=> (S)-Malate. (S)-Malate <=> Fumarate + H2O (R01082, EC 4.2.1.2). Catalysed by fumarate hydratase, class II: E3D00_06540.
Step 10: (S)-Malate <=> Oxaloacetate. Reaction R00342 or R00361. No gene is listed for this step.

De novo pyrimidine biosynthesis, glutamine (+ PRPP) => UMP (module M00051, partly present):
Step 1: L-Glutamine <=> Carbamoyl phosphate. 2 ATP + L-Glutamine + HCO3- + H2O <=> 2 ADP + Orthophosphate + L-Glutamate + Carbamoyl phosphate (R00575, EC 6.3.5.5). Catalysed by carbamoyl-phosphate synthase large subunit: carB (E3D00_01735); carbamoyl-phosphate synthase small subunit: carA (E3D00_01730).
Step 2: Carbamoyl phosphate <=> N-Carbamoyl-L-aspartate. Carbamoyl phosphate + L-Aspartate <=> Orthophosphate + N-Carbamoyl-L-aspartate (R01397, EC 2.1.3.2). Catalysed by aspartate carbamoyltransferase catalytic subunit: E3D00_03500.
Step 3: N-Carbamoyl-L-aspartate <=> (S)-Dihydroorotate. (S)-Dihydroorotate + H2O <=> N-Carbamoyl-L-aspartate (R01993, EC 3.5.2.3). Catalysed by dihydroorotase: E3D00_03505, E3D00_08750.
Step 4: (S)-Dihydroorotate <=> Orotate. (S)-Dihydroorotate + Quinone <=> Orotate + Hydroquinone (R01868, EC 1.3.5.2). Catalysed by dihydroorotate dehydrogenase: E3D00_06880.
Step 5: Orotate + 5-Phospho-alpha-D-ribose 1-diphosphate <=> Orotidine 5'-phosphate. Orotidine 5'-phosphate + Diphosphate <=> Orotate + 5-Phospho-alpha-D-ribose 1-diphosphate (R01870, EC 2.4.2.10). Catalysed by orotate phosphoribosyltransferase: E3D00_08900.
Step 6: Orotidine 5'-phosphate <=> UMP. Orotidine 5'-phosphate <=> UMP + CO2 (R00965, EC 4.1.1.23). Catalysed by orotidine-5'-phosphate decarboxylase: pyrF (E3D00_09555).

Thiamine biosynthesis, prokaryotes, AIR (+ DXP/glycine) => TMP/TPP (module M00895, partly present):
Step 1: Sulfur-carrier protein <=> Adenylyl-[sulfur-carrier protein]. Reaction R07459. No gene is listed for this step.
Step 2: Adenylyl-[sulfur-carrier protein] <=> Thiocarboxy-[sulfur-carrier protein]. Reaction R07461. No gene is listed for this step.
Step 3: New starting compound: Glycine <=> Iminoglycine. Glycine + Oxygen <=> Iminoglycine + Hydrogen peroxide (R07463, EC 1.4.3.19). Catalysed by glycine oxidase: thiO (E3D00_00050).
Step 4: 1-Deoxy-D-xylulose 5-phosphate + Iminoglycine + Thiocarboxy-[sulfur-carrier protein] <=> 2-[(2R,5Z)-2-Carboxy-4-methylthiazol-5(2H)-ylidene]ethyl phosphate. 1-Deoxy-D-xylulose 5-phosphate + Iminoglycine + Thiocarboxy-[sulfur-carrier protein] <=> 2-[(2R,5Z)-2-Carboxy-4-methylthiazol-5(2H)-ylidene]ethyl phosphate + Sulfur-carrier protein + 2 H2O (R10247, EC 2.8.1.10). Catalysed by thiazole synthase: E3D00_00060.
Step 5: 2-[(2R,5Z)-2-Carboxy-4-methylthiazol-5(2H)-ylidene]ethyl phosphate <=> 2-(2-Carboxy-4-methylthiazol-5-yl)ethyl phosphate. Reaction R09977. No gene is listed for this step.
Step 6: New starting compound: Aminoimidazole ribotide <=> 4-Amino-2-methyl-5-(phosphooxymethyl)pyrimidine. Aminoimidazole ribotide + S-Adenosyl-L-methionine <=> 4-Amino-2-methyl-5-(phosphooxymethyl)pyrimidine + 5'-Deoxyadenosine + L-Methionine + Formate + CO (R03472, EC 4.1.99.17). Catalysed by phosphomethylpyrimidine synthase: thiC (E3D00_06510).
Step 7: 4-Amino-2-methyl-5-(phosphooxymethyl)pyrimidine <=> 4-Amino-5-hydroxymethyl-2-methylpyrimidine diphosphate. ATP + 4-Amino-2-methyl-5-(phosphooxymethyl)pyrimidine <=> ADP + 4-Amino-5-hydroxymethyl-2-methylpyrimidine diphosphate (R04509, EC 2.7.4.7). Catalysed by hydroxymethylpyrimidine/phosphomethylpyrimidine kinase: thiD (E3D00_06775).
Step 8: 4-Amino-5-hydroxymethyl-2-methylpyrimidine diphosphate + 2-(2-Carboxy-4-methylthiazol-5-yl)ethyl phosphate <=> Thiamin monophosphate. 4-Amino-5-hydroxymethyl-2-methylpyrimidine diphosphate + 2-(2-Carboxy-4-methylthiazol-5-yl)ethyl phosphate <=> Thiamin monophosphate + Diphosphate + CO2 (R10712, EC 2.5.1.3). Catalysed by thiamine-phosphate pyrophosphorylase: E3D00_00065, E3D00_01305.
Step 9: Thiamin monophosphate <=> Thiamin diphosphate. ATP + Thiamin monophosphate <=> ADP + Thiamin diphosphate (R00617, EC 2.7.4.16). Catalysed by thiamine-monophosphate kinase: thiL (E3D00_10225).

Ubiquinone biosynthesis, prokaryotes, chorismate (+ polyprenyl-PP) => ubiquinol (module M00117, partly present):
Step 1: Chorismate <=> 4-Hydroxybenzoate. Reaction R01302. No gene is listed for this step.
Step 2: 4-Hydroxybenzoate + all-trans-Polyprenyl diphosphate <=> 4-Hydroxy-3-polyprenylbenzoate. all-trans-Polyprenyl diphosphate + 4-Hydroxybenzoate <=> 4-Hydroxy-3-polyprenylbenzoate + Diphosphate (R05000, EC 2.5.1.39). Catalysed by 4-hydroxybenzoate polyprenyltransferase: ubiA (E3D00_08795).
Step 3: 4-Hydroxy-3-polyprenylbenzoate <=> 2-Polyprenylphenol. Reaction R04985. No gene is listed for this step.
Step 4: 2-Polyprenylphenol <=> 2-Polyprenyl-6-hydroxyphenol. Reaction R08768. No gene is listed for this step.
Step 5: 2-Polyprenyl-6-hydroxyphenol <=> 2-Polyprenyl-6-methoxyphenol. 2-Polyprenyl-6-hydroxyphenol + S-Adenosyl-L-methionine <=> 2-Polyprenyl-6-methoxyphenol + S-Adenosyl-L-homocysteine (R08769, EC 2.1.1.222). Catalysed by 2-polyprenyl-6-hydroxyphenyl methylase / 3-demethylubiquinone-9 3-methyltransferase: ubiG (E3D00_00205).
Step 6: 2-Polyprenyl-6-methoxyphenol <=> 2-Methoxy-6-all-trans-polyprenyl-1,4-benzoquinol. 2-Polyprenyl-6-methoxyphenol + Oxygen <=> 2-Methoxy-6-all-trans-polyprenyl-1,4-benzoquinol + H2O (R12658, EC 1.14.13.-). Catalysed by 2-octaprenyl-6-methoxyphenol hydroxylase: E3D00_05580.
Step 7: 2-Methoxy-6-all-trans-polyprenyl-1,4-benzoquinol <=> 5-Methoxy-2-methyl-3-(all-trans-polyprenyl)benzene-1,4-diol. S-Adenosyl-L-methionine + 2-Methoxy-6-all-trans-polyprenyl-1,4-benzoquinol <=> S-Adenosyl-L-homocysteine + 5-Methoxy-2-methyl-3-(all-trans-polyprenyl)benzene-1,4-diol (R09737, EC 2.1.1.201). Catalysed by demethylmenaquinone methyltransferase / 2-methoxy-6-polyprenyl-1,4-benzoquinol methylase: E3D00_10295.
Step 8: 5-Methoxy-2-methyl-3-(all-trans-polyprenyl)benzene-1,4-diol <=> 3-Demethylubiquinol. Reaction R12067. No gene is listed for this step.
Step 9: 3-Demethylubiquinol <=> Ubiquinol. S-Adenosyl-L-methionine + 3-Demethylubiquinol <=> S-Adenosyl-L-homocysteine + Ubiquinol (R12657, EC 2.1.1.64). Catalysed by 2-polyprenyl-6-hydroxyphenyl methylase / 3-demethylubiquinone-9 3-methyltransferase: ubiG.

Pyridoxal phosphate biosynthesis, erythrose-4P => pyridoxal-P (module M00124, partly present):
Step 1: D-Erythrose 4-phosphate <=> 4-Phospho-D-erythronate. Reaction R01825. No gene is listed for this step.
Step 2: 4-Phospho-D-erythronate <=> 2-Oxo-3-hydroxy-4-phosphobutanoate. Reaction R04210. No gene is listed for this step.
Step 3: 2-Oxo-3-hydroxy-4-phosphobutanoate <=> O-Phospho-4-hydroxy-L-threonine. O-Phospho-4-hydroxy-L-threonine + 2-Oxoglutarate <=> 2-Oxo-3-hydroxy-4-phosphobutanoate + L-Glutamate (R05085, EC 2.6.1.52). Catalysed by phosphoserine aminotransferase: E3D00_06280.
Step 4: O-Phospho-4-hydroxy-L-threonine <=> 2-Amino-3-oxo-4-phosphonooxybutyrate. O-Phospho-4-hydroxy-L-threonine + NAD+ <=> 2-Amino-3-oxo-4-phosphonooxybutyrate + NADH + H+ (R05681, EC 1.1.1.262). Catalysed by 4-hydroxythreonine-4-phosphate dehydrogenase: pdxA (E3D00_09585).
Step 5: 2-Amino-3-oxo-4-phosphonooxybutyrate <=> 3-Amino-2-oxopropyl phosphate. 2-Amino-3-oxo-4-phosphonooxybutyrate <=> 3-Amino-2-oxopropyl phosphate + CO2 (R07406, EC 1.1.1.262). Catalysed by 4-hydroxythreonine-4-phosphate dehydrogenase: pdxA.
Step 6: 3-Amino-2-oxopropyl phosphate <=> Pyridoxine phosphate. 3-Amino-2-oxopropyl phosphate + 1-Deoxy-D-xylulose 5-phosphate <=> Pyridoxine phosphate + Orthophosphate + 2 H2O (R05838, EC 2.6.99.2). Catalysed by pyridoxine 5-phosphate synthase: E3D00_09590.
Step 7: Pyridoxine phosphate <=> Pyridoxal phosphate. Pyridoxine phosphate + Oxygen <=> Hydrogen peroxide + Pyridoxal phosphate (R00278, EC 1.4.3.5). Catalysed by pyridoxamine 5'-phosphate oxidase: pdxH (E3D00_08855).

ADP-LDmanHep biosynthesis, sedoheptulose-7P => ADP-LDmanHep (module M00064, partly present):
Step 1: Sedoheptulose 7-phosphate <=> D-glycero-beta-D-manno-Heptose 7-phosphate. Reaction R05645. No gene is listed for this step.
Step 2: D-glycero-beta-D-manno-Heptose 7-phosphate <=> D-glycero-beta-D-manno-Heptose 1,7-bisphosphate. ATP + D-glycero-beta-D-manno-Heptose 7-phosphate <=> ADP + D-glycero-beta-D-manno-Heptose 1,7-bisphosphate (R05646, EC 2.7.1.167). Catalysed by D-beta-D-heptose 7-phosphate kinase / D-beta-D-heptose 1-phosphate adenosyltransferase: rfaE1 (E3D00_01480).
Step 3: D-glycero-beta-D-manno-Heptose 1,7-bisphosphate <=> D-glycero-beta-D-manno-Heptose 1-phosphate. D-glycero-beta-D-manno-Heptose 1,7-bisphosphate + H2O <=> D-glycero-beta-D-manno-Heptose 1-phosphate + Orthophosphate (R05647, EC 3.1.3.82). Catalysed by D-glycero-D-manno-heptose 1,7-bisphosphate phosphatase: E3D00_01485.
Step 4: D-glycero-beta-D-manno-Heptose 1-phosphate <=> ADP-D-glycero-beta-D-manno-heptose. ATP + D-glycero-beta-D-manno-Heptose 1-phosphate <=> Diphosphate + ADP-D-glycero-beta-D-manno-heptose (R05644, EC 2.7.7.70). Catalysed by D-beta-D-heptose 7-phosphate kinase / D-beta-D-heptose 1-phosphate adenosyltransferase: rfaE1.
Step 5: ADP-D-glycero-beta-D-manno-heptose <=> ADP-L-glycero-beta-D-manno-heptose (R05176, EC 5.1.3.20). Catalysed by ADP-L-glycero-D-manno-heptose 6-epimerase: rfaD (E3D00_04805).

Molybdenum cofactor biosynthesis, GTP => molybdenum cofactor (module M00880, partly present):
Step 1: GTP <=> (8S)-3',8-Cyclo-7,8-dihydroguanosine 5'-triphosphate. GTP + S-Adenosyl-L-methionine + Reduced acceptor <=> (8S)-3',8-Cyclo-7,8-dihydroguanosine 5'-triphosphate + 5'-Deoxyadenosine + L-Methionine + Acceptor (R09394, EC 4.1.99.22). Catalysed by GTP 3',8-cyclase: moaA (E3D00_07015).
Step 2: (8S)-3',8-Cyclo-7,8-dihydroguanosine 5'-triphosphate <=> Precursor Z. (8S)-3',8-Cyclo-7,8-dihydroguanosine 5'-triphosphate + H2O <=> Precursor Z + Diphosphate (R11372, EC 4.6.1.17). Catalysed by cyclic pyranopterin monophosphate synthase: moaC (E3D00_07020).
Step 3: Precursor Z <=> Molybdopterin. Precursor Z + 2 Thiocarboxy-[sulfur-carrier protein] <=> Molybdopterin + 2 Sulfur-carrier protein (R09395, EC 2.8.1.12). Catalysed by molybdopterin synthase catalytic subunit: E3D00_07035.
Step 4: Molybdopterin <=> Adenylated molybdopterin. Reaction R09726. No gene is listed for this step.
Step 5: Adenylated molybdopterin <=> Molybdoenzyme molybdenum cofactor. Adenylated molybdopterin + Molybdate <=> Molybdoenzyme molybdenum cofactor + AMP + H2O (R09735, EC 2.10.1.1). Catalysed by molybdopterin molybdotransferase: E3D00_07010.

Phenylalanine biosynthesis, chorismate => phenylpyruvate => phenylalanine (module M00024, partly present):
Step 1: Chorismate <=> Prephenate (R01715, EC 5.4.99.5). Catalysed by chorismate mutase: E3D00_08915.
Step 2: Prephenate <=> Phenylpyruvate. Prephenate <=> Phenylpyruvate + H2O + CO2 (R01373, EC 4.2.1.51). Catalysed by prephenate dehydratase: E3D00_00310.
Step 3: Phenylpyruvate <=> L-Phenylalanine. L-Phenylalanine + 2-Oxoglutarate <=> Phenylpyruvate + L-Glutamate (R00694, EC 2.6.1.1, 2.6.1.9). Catalysed by aspartate aminotransferase: E3D00_00960, E3D00_00965; histidinol-phosphate aminotransferase: E3D00_06815.

Methionine degradation (module M00035, partly present):
Step 1: L-Methionine <=> S-Adenosyl-L-methionine. Reaction R00177 (E3D00_05125), as in step 1 of module M00034.
Step 2: S-Adenosyl-L-methionine <=> S-Adenosyl-L-homocysteine. S-Adenosyl-L-methionine + DNA cytosine <=> S-Adenosyl-L-homocysteine + 5-Methylcytosine in DNA (R04858, EC 2.1.1.37). Catalysed by DNA (cytosine-5)-methyltransferase 1: E3D00_07535.
Step 3: S-Adenosyl-L-homocysteine <=> L-Homocysteine. S-Adenosyl-L-homocysteine + H2O <=> Adenosine + L-Homocysteine (R00192, EC 3.13.2.1). Catalysed by adenosylhomocysteinase: E3D00_04565.
Step 4: L-Serine + L-Homocysteine <=> L-Cystathionine. Reaction R01290. No gene is listed for this step.

CMP-KDO biosynthesis, ribulose-5P => CMP-KDO (module M00063, partly present):
Step 1: D-Ribulose 5-phosphate <=> D-Arabinose 5-phosphate. D-Arabinose 5-phosphate <=> D-Ribulose 5-phosphate (R01530, EC 5.3.1.13). Catalysed by arabinose-5-phosphate isomerase: E3D00_08225.
Step 2: D-Arabinose 5-phosphate <=> 3-Deoxy-D-manno-octulosonate 8-phosphate. 3-Deoxy-D-manno-octulosonate 8-phosphate + Orthophosphate <=> Phosphoenolpyruvate + D-Arabinose 5-phosphate + H2O (R03254, EC 2.5.1.55). Catalysed by 2-dehydro-3-deoxyphosphooctonate aldolase (KDO 8-P synthase): E3D00_09765.
Step 3: 3-Deoxy-D-manno-octulosonate 8-phosphate <=> 3-Deoxy-D-manno-octulosonate. Reaction R03350. No gene is listed for this step.
Step 4: 3-Deoxy-D-manno-octulosonate <=> CMP-3-deoxy-D-manno-octulosonate. CTP + 3-Deoxy-D-manno-octulosonate <=> Diphosphate + CMP-3-deoxy-D-manno-octulosonate (R03351, EC 2.7.7.38). Catalysed by 3-deoxy-manno-octulosonate cytidylyltransferase (CMP-KDO synthetase): E3D00_00315.

C1-unit interconversion, prokaryotes (module M00140, partly present):
Step 1: Tetrahydrofolate <=> 5,10-Methylenetetrahydrofolate. 5,10-Methylenetetrahydrofolate + Glycine + H2O <=> Tetrahydrofolate + L-Serine (R00945, EC 2.1.2.1). Catalysed by glycine hydroxymethyltransferase: E3D00_09920.
Step 2: 5,10-Methylenetetrahydrofolate <=> 5,10-Methenyltetrahydrofolate. 5,10-Methylenetetrahydrofolate + NADP+ <=> 5,10-Methenyltetrahydrofolate + NADPH (R01220, EC 1.5.1.5). Catalysed by methylenetetrahydrofolate dehydrogenase (NADP+) / methenyltetrahydrofolate cyclohydrolase: folD (E3D00_05405).
Step 3: 5,10-Methenyltetrahydrofolate <=> 10-Formyltetrahydrofolate. 5,10-Methenyltetrahydrofolate + H2O <=> 10-Formyltetrahydrofolate + H+ (R01655, EC 3.5.4.9). Catalysed by methylenetetrahydrofolate dehydrogenase (NADP+) / methenyltetrahydrofolate cyclohydrolase: folD.
Step 4: 10-Formyltetrahydrofolate <=> Tetrahydrofolate. Reaction R00943. No gene is listed for this step.

Pantothenate biosynthesis, valine/L-aspartate => pantothenate (module M00119, partly present):
Step 1: L-Valine <=> 3-Methyl-2-oxobutanoic acid. Reaction R01214 (E3D00_05060, E3D00_06990), as in step 5 of module M00019.
Step 2: 3-Methyl-2-oxobutanoic acid <=> 2-Dehydropantoate. 5,10-Methylenetetrahydrofolate + 3-Methyl-2-oxobutanoic acid + H2O <=> Tetrahydrofolate + 2-Dehydropantoate (R01226, EC 2.1.2.11). Catalysed by 3-methyl-2-oxobutanoate hydroxymethyltransferase: panB (E3D00_06900).
Step 3: 2-Dehydropantoate <=> (R)-Pantoate. Reaction R02472. No gene is listed for this step.
Step 4: New starting compound: L-Aspartate <=> beta-Alanine. Reaction R00489. No gene is listed for this step.
Step 5: (R)-Pantoate + beta-Alanine <=> Pantothenate. ATP + (R)-Pantoate + beta-Alanine <=> AMP + Diphosphate + Pantothenate (R02473, EC 6.3.2.1). Catalysed by pantoate--beta-alanine ligase: E3D00_06895.

Isoleucine biosynthesis, pyruvate => 2-oxobutanoate (module M00535, partly present):
Step 1: Pyruvate <=> (R)-2-Methylmalate. Reaction R07399. No gene is listed for this step.
Step 2: (R)-2-Methylmalate <=> 2-Methylmaleate. (R)-2-Methylmalate <=> 2-Methylmaleate + H2O (R03896, EC 4.2.1.35). Catalysed by 3-isopropylmalate/(R)-2-methylmalate dehydratase large subunit: leuC; 3-isopropylmalate/(R)-2-methylmalate dehydratase small subunit: leuD.
Step 3: 2-Methylmaleate <=> D-erythro-3-Methylmalate. 2-Methylmaleate + H2O <=> D-erythro-3-Methylmalate (R03898, EC 4.2.1.35). Catalysed by 3-isopropylmalate/(R)-2-methylmalate dehydratase large subunit: leuC; 3-isopropylmalate/(R)-2-methylmalate dehydratase small subunit: leuD.
Step 4: D-erythro-3-Methylmalate <=> 2-Oxobutanoate. 2-Oxobutanoate + CO2 + NADH + H+ <=> D-erythro-3-Methylmalate + NAD+ (R00994, EC 1.1.1.85). Catalysed by 3-isopropylmalate dehydrogenase: leuB.

Thiamine salvage pathway, HMP/HET => TMP (module M00899, partly present):
Step 1: 5-(2-Hydroxyethyl)-4-methylthiazole <=> 4-Methyl-5-(2-phosphooxyethyl)thiazole. Reaction R04448. No gene is listed for this step.
Step 2: New starting compound: 4-Amino-5-hydroxymethyl-2-methylpyrimidine <=> 4-Amino-2-methyl-5-(phosphooxymethyl)pyrimidine. ATP + 4-Amino-5-hydroxymethyl-2-methylpyrimidine <=> ADP + 4-Amino-2-methyl-5-(phosphooxymethyl)pyrimidine (R03471, EC 2.7.1.49). Catalysed by hydroxymethylpyrimidine/phosphomethylpyrimidine kinase: thiD.
Step 3: 4-Amino-2-methyl-5-(phosphooxymethyl)pyrimidine <=> 4-Amino-5-hydroxymethyl-2-methylpyrimidine diphosphate. Reaction R04509 (thiD), as in step 7 of module M00895.
Step 4: 4-Amino-5-hydroxymethyl-2-methylpyrimidine diphosphate + 4-Methyl-5-(2-phosphooxyethyl)thiazole <=> Thiamin monophosphate. 4-Amino-5-hydroxymethyl-2-methylpyrimidine diphosphate + 4-Methyl-5-(2-phosphooxyethyl)thiazole <=> Diphosphate + Thiamin monophosphate (R03223, EC 2.5.1.3). Catalysed by thiamine-phosphate pyrophosphorylase: E3D00_00065, E3D00_01305.

C10-C20 isoprenoid biosynthesis, bacteria (module M00364, partly present):
Step 1: Dimethylallyl diphosphate + Isopentenyl diphosphate <=> Geranyl diphosphate. Dimethylallyl diphosphate + Isopentenyl diphosphate <=> Diphosphate + Geranyl diphosphate (R01658, EC 2.5.1.1). Catalysed by farnesyl diphosphate synthase: E3D00_01395.
Step 2: Geranyl diphosphate + Isopentenyl diphosphate <=> trans,trans-Farnesyl diphosphate. Geranyl diphosphate + Isopentenyl diphosphate <=> Diphosphate + trans,trans-Farnesyl diphosphate (R02003, EC 2.5.1.10). Catalysed by farnesyl diphosphate synthase: E3D00_01395.
Step 3: trans,trans-Farnesyl diphosphate + Isopentenyl diphosphate <=> Geranylgeranyl diphosphate. Reaction R02061. No gene is listed for this step.

Further reactions:
* 3-Oxopropanoate <=> 3-Hydroxypropanoate. 3-Hydroxypropanoate + NADP+ <=> 3-Oxopropanoate + NADPH + H+ (R09289, EC 1.1.1.-). Catalysed by 3-hydroxypropanoate dehydrogenase: E3D00_05460; 3-hydroxy acid dehydrogenase / malonic semialdehyde reductase: E3D00_06325.
* 2-Hydroxy-2,4-pentadienoate <=> 4-Hydroxy-2-oxopentanoate. 2-Hydroxy-2,4-pentadienoate + H2O <=> 4-Hydroxy-2-oxopentanoate (R02601, EC 4.2.1.80). Catalysed by 2-keto-4-pentenoate hydratase: E3D00_03930.
* Phosphoenolpyruvate <=> Oxaloacetate. Orthophosphate + Oxaloacetate <=> H2O + Phosphoenolpyruvate + CO2 (R00345, EC 4.1.1.31). Catalysed by phosphoenolpyruvate carboxylase: E3D00_00520.
* 2-Oxoglutarate <=> L-Glutamate. L-Glutamate + NADP+ + H2O <=> 2-Oxoglutarate + Ammonia + NADPH + H+ (R00248, EC 1.4.1.13). Catalysed by glutamate synthase (NADPH) large chain: gltB (E3D00_08255); glutamate synthase (NADPH) small chain: E3D00_08250.
* 7,8-Dihydroneopterin <=> 6-(Hydroxymethyl)-7,8-dihydropterin. 7,8-Dihydroneopterin <=> Glycolaldehyde + 6-(Hydroxymethyl)-7,8-dihydropterin (R03504, EC 4.1.2.25). Catalysed by dihydroneopterin aldolase / 2-amino-4-hydroxy-6-hydroxymethyldihydropteridine diphosphokinase: folK (E3D00_02490).
* 6-(Hydroxymethyl)-7,8-dihydropterin <=> 6-Hydroxymethyl-7,8-dihydropterin diphosphate. ATP + 6-(Hydroxymethyl)-7,8-dihydropterin <=> AMP + 6-Hydroxymethyl-7,8-dihydropterin diphosphate (R03503, EC 2.7.6.3). Catalysed by dihydroneopterin aldolase / 2-amino-4-hydroxy-6-hydroxymethyldihydropteridine diphosphokinase: folK.
* 6-(Hydroxymethyl)-7,8-dihydropterin <=> Dihydropteroate. 6-(Hydroxymethyl)-7,8-dihydropterin + 4-Aminobenzoate <=> Dihydropteroate + H2O (R03066, EC 2.5.1.15). Catalysed by dihydropteroate synthase: folP (E3D00_02495).
* 6-Hydroxymethyl-7,8-dihydropterin diphosphate <=> Dihydropteroate. 6-Hydroxymethyl-7,8-dihydropterin diphosphate + 4-Aminobenzoate <=> Diphosphate + Dihydropteroate (R03067, EC 2.5.1.15). Catalysed by dihydropteroate synthase: folP.
* Dihydropteroate <=> Dihydrofolate. ATP + Dihydropteroate + L-Glutamate <=> ADP + Orthophosphate + Dihydrofolate (R02237, EC 6.3.2.12, 6.3.2.17). Catalysed by dihydrofolate synthase / folylpolyglutamate synthase: E3D00_03855.
* (5S,6S)-6-Amino-5-hydroxycyclohexa-1,3-diene-1-carboxylate <=> (1R,6S)-6-Amino-5-oxocyclohex-2-ene-1-carboxylate (R09707, EC 5.3.3.17). Catalysed by trans-2,3-dihydro-3-hydroxyanthranilate isomerase: E3D00_06250.
* 2-Phosphoglycolate <=> Glycolate. 2-Phosphoglycolate + H2O <=> Glycolate + Orthophosphate (R01334, EC 3.1.3.18). Catalysed by phosphoglycolate phosphatase: E3D00_02745.
* Guanosine <=> alpha-D-Ribose 1-phosphate. Guanosine + Orthophosphate <=> Guanine + alpha-D-Ribose 1-phosphate (R02147, EC 2.4.2.1). Catalysed by purine-nucleoside/S-methyl-5'-thioadenosine phosphorylase / adenosine deaminase: pgeF.
* Demethylmenaquinol <=> Menaquinol. Demethylmenaquinol + S-Adenosyl-L-methionine <=> Menaquinol + S-Adenosyl-L-homocysteine (R09736, EC 2.1.1.163). Catalysed by demethylmenaquinone methyltransferase / 2-methoxy-6-polyprenyl-1,4-benzoquinol methylase: E3D00_10295.
* D-Xylulose <=> D-Xylulose 5-phosphate. ATP + D-Xylulose <=> ADP + D-Xylulose 5-phosphate (R01639, EC 2.7.1.17). Catalysed by xylulokinase: xylB (E3D00_10020).
* Coproporphyrin III <=> Fe-coproporphyrin III. Fe-coproporphyrin III + 2 H+ <=> Coproporphyrin III + Fe2+ (R11329, EC 4.99.1.9). Catalysed by protoporphyrin/coproporphyrin ferrochelatase: E3D00_05095.
* (Z)-But-2-ene-1,2,3-tricarboxylate <=> (2S,3R)-3-Hydroxybutane-1,2,3-tricarboxylate. (2S,3R)-3-Hydroxybutane-1,2,3-tricarboxylate <=> (Z)-But-2-ene-1,2,3-tricarboxylate + H2O (R04425, EC 4.2.1.99). Catalysed by aconitate hydratase A / 2-methylisocitrate dehydratase: acnA.
* L-Leucine <=> 4-Methyl-2-oxopentanoate. L-Leucine + 2-Oxoglutarate <=> 4-Methyl-2-oxopentanoate + L-Glutamate (R01090, EC 2.6.1.42). Catalysed by branched-chain amino acid aminotransferase: E3D00_05060, E3D00_06990.
* Oxaloacetate <=> L-Aspartate. L-Aspartate + 2-Oxoglutarate <=> Oxaloacetate + L-Glutamate (R00355, EC 2.6.1.1). Catalysed by aspartate aminotransferase: E3D00_00960, E3D00_00965.
* Glycine <=> 5-Aminolevulinate. Succinyl-CoA + Glycine <=> 5-Aminolevulinate + CoA + CO2 (R00830, EC 2.3.1.37). Catalysed by 5-aminolevulinate synthase: hemA (E3D00_06500).
* Sirohydrochlorin <=> Siroheme. Siroheme + 2 H+ <=> Fe2+ + Sirohydrochlorin (R02864, EC 4.99.1.4). Catalysed by uroporphyrin-III C-methyltransferase / precorrin-2 dehydrogenase / sirohydrochlorin ferrochelatase: cobA.
* N-Acetyl-L-citrulline <=> L-Citrulline. N-Acetyl-L-citrulline + H2O <=> Acetate + L-Citrulline (R09107, EC 3.5.1.16). Catalysed by acetylornithine deacetylase: argE.
* Anthraniloyl-CoA <=> 2-Methylquinolin-4-ol. Anthraniloyl-CoA + 2 Malonyl-CoA <=> 2-Methylquinolin-4-ol + 3 CO2 + 3 CoA (R12049, EC 2.3.1.-). Catalysed by acyl carrier protein: E3D00_09100, E3D00_09175.
* Indoleglycerol phosphate <=> Indole. Indoleglycerol phosphate <=> Indole + D-Glyceraldehyde 3-phosphate (R02340, EC 4.2.1.20). Catalysed by tryptophan synthase alpha chain: E3D00_03870; tryptophan synthase beta chain: trpB.
* Adenosine <=> Inosine. Adenosine + H2O <=> Inosine + Ammonia (R01560, EC 3.5.4.4). Catalysed by purine-nucleoside/S-methyl-5'-thioadenosine phosphorylase / adenosine deaminase: pgeF.
* Inosine <=> Hypoxanthine. Inosine + Orthophosphate <=> Hypoxanthine + alpha-D-Ribose 1-phosphate (R01863, EC 2.4.2.1). Catalysed by purine-nucleoside/S-methyl-5'-thioadenosine phosphorylase / adenosine deaminase: pgeF.
* L-Threonine <=> 2-Oxobutanoate. L-Threonine <=> 2-Oxobutanoate + Ammonia (R00996, EC 4.3.1.19). Catalysed by threonine dehydratase: E3D00_01750.
* (Gal)1 (GlcNAc)2 (S)1 <=> (Gal)1 (GlcNAc)1 (S)1. G13074 + H2O <=> G01391 + N-Acetyl-D-glucosamine (R07809, EC 3.2.1.52). Catalysed by hexosaminidase: E3D00_02750.
* (Gal)1 (GlcNAc)2 (S)2 <=> (Gal)1 (GlcNAc)1 (S)1. G13073 + H2O <=> G01391 + N-Acetyl-D-glucosamine 6-sulfate (R07810, EC 3.2.1.52). Catalysed by hexosaminidase: E3D00_02750.
* 7,8-Dihydroneopterin 3'-triphosphate <=> 6-Pyruvoyltetrahydropterin. 7,8-Dihydroneopterin 3'-triphosphate <=> 6-Pyruvoyltetrahydropterin + Triphosphate (R04286, EC 4.2.3.12). Catalysed by 6-pyruvoyltetrahydropterin/6-carboxytetrahydropterin synthase: E3D00_02465.
* Ammonia <=> L-Glutamine. ATP + L-Glutamate + Ammonia <=> ADP + Orthophosphate + L-Glutamine (R00253, EC 6.3.1.2). Catalysed by glutamine synthetase: glnA (E3D00_04665).
* L-Tyrosine <=> 3-(4-Hydroxyphenyl)pyruvate. L-Tyrosine + 2-Oxoglutarate <=> 3-(4-Hydroxyphenyl)pyruvate + L-Glutamate (R00734, EC 2.6.1.1, 2.6.1.9). Catalysed by aspartate aminotransferase: E3D00_00960, E3D00_00965; histidinol-phosphate aminotransferase: E3D00_06815.
* 4'-Dephosphorylated 1-PEtN-KDO-lipid A <=> H. pylori KDO-lipid A. 4'-Dephosphorylated 1-PEtN-KDO-lipid A + H2O <=> H. pylori KDO-lipid A + (R)-3-(Tetradecanoyloxy)hexadecanoic acid (R12204, EC 3.1.1.-). Catalysed by lipid A 3-O-deacylase: E3D00_00290.
